One subsystem of BPE_RA8 (Devlin-Moyer/macaw), a genome-scale metabolic model of an organism or community that the file does not name: 3 reactions and 3 genes.

1. acetyl CoA synthetase;acetate:CoA ligase (AMP-forming);acetyl-CoA synthetase (AMP-forming);acetyl-coA synthetase, EC 6.2.1.1
   acetate + ATP + coenzyme A => acetyl-CoA + AMP + diphosphate  (system)
   Genes: BP2409

2. malate synthase A;malate synthase G, EC 2.3.3.9
   acetyl-CoA + glyoxylate + H2O => coenzyme A + (S)-malate + H+  (system)
   Genes: BP3680

3. alcohol dehydrogenase;ethanol dehydrogenase;NAD-dependent alcohol dehydrogenase;ethanol:NAD+ oxidoreductase, EC 1.1.1.1
   ethanol + NAD+ <=> acetaldehyde + NADH + H+  (system)
   Genes: BP2601

Subsystem: chitin degradation to ethanol